One subsystem of Model Exported from COBRA Toolbox (emilpaulitz/PCM), a genome-scale metabolic model of an organism or community that the file does not name: 5 reactions and 2 genes.

1. acetyl-CoA:acetoacetyl-CoA C-acetyltransferase (thioester-hydrolysing, carboxymethyl-forming)
   H2O, water + [FA0705] CoA 2:0 [Acetyl coenzyme A] + Acetoacetyl-CoA => (S)-3-Hydroxy-3-methylglutaryl-CoA + CoA  (chloroplast)
   Note: Evidence and GPR from Uniprot or BRENDA

2. isopentenyl-diphosphate Delta3-Delta2-isomerase, EC 5.3.3.2
   [PR0101] Isopentenyl_diphosphate => Dimethylallyl_diphosphate  (chloroplast)
   Genes: ATCol_0_3G11760

3. isopentenyl-diphosphate Delta3-Delta2-isomerase (reversible), EC 5.3.3.2
   Dimethylallyl_diphosphate => [PR0101] Isopentenyl_diphosphate  (chloroplast)
   Genes: ATCol_0_3G11760

4. isopentenyl-diphosphate Delta3-Delta2-isomerase, EC 5.3.3.2
   [PR0101] Isopentenyl_diphosphate => Dimethylallyl_diphosphate  (chloroplast)
   Genes: ATCol_0_5G23570

5. isopentenyl-diphosphate Delta3-Delta2-isomerase (reversible), EC 5.3.3.2
   Dimethylallyl_diphosphate => [PR0101] Isopentenyl_diphosphate  (chloroplast)
   Genes: ATCol_0_5G23570

Subsystem: MetaCyc:mevalonate pathway I (eukaryotes and bacteria)